One subsystem of KBase model GCF_001610975.1, a genome-scale metabolic model of Sphingopyxis terrae subsp. terrae NBRC 15098: 9 reactions and 7 genes.
The model file names no subsystems; reactions are grouped by the subsystem or pathway that their identifiers have in BiGG, VMH, KEGG or MetaCyc, so a group may be only a fragment of its pathway.

1. D-ribulose 5-phosphate formate-lyase (L-3,4-dihydroxybutan-2-one 4-phosphate-forming), EC 4.1.99.12
   D-Ribulose5-phosphate => Formate + H+ + 3-4-dihydroxy-2-butanone4-phosphate  (cytosol)
   Genes: AOA14_RS07110 and AOA14_RS06695

2. 5-amino-6-(D-ribitylamino)uracil butanedionetransferase, EC 2.5.1.78
   4--1-D-Ribitylamino-5-aminouracil + 3-4-dihydroxy-2-butanone4-phosphate <=> 2 H2O + Phosphate + H+ + 6-7-Dimethyl-8--1-D-ribityllumazine  (cytosol)
   Genes: AOA14_RS07105

3. 6,7-Dimethyl-8-(1-D-ribityl)lumazine:6,7-dimethyl-8-(1-D-ribityl)lumazine 2,3-butanediyltransferase, EC 2.5.1.9
   H+ + 2 6-7-Dimethyl-8--1-D-ribityllumazine => Riboflavin + 4--1-D-Ribitylamino-5-aminouracil  (cytosol)
   Genes: AOA14_RS07055

4. ATP:riboflavin 5'-phosphotransferase, EC 2.7.1.26
   ATP + Riboflavin <=> ADP + FMN + H+  (cytosol)
   Genes: AOA14_RS01080 and AOA14_RS10530

5. ATP:FMN adenylyltransferase, EC 2.7.7.2
   ATP + FMN => PPi + FAD  (cytosol)
   Genes: AOA14_RS10530 and AOA14_RS01080

6. GTP 7,8-8,9-dihydrolase (diphosphate-forming), EC 3.5.4.25
   3 H2O + GTP => PPi + Formate + 3 H+ + 2,5-Diamino-6-(5'-phosphoribosylamino)-4-pyrimidineone  (cytosol)
   Genes: AOA14_RS07110 and AOA14_RS06695

7. 2,5-Diamino-6-hydroxy-4-(5-phosphoribosylamino)-pyrimidine 2-aminohydrolase, EC 3.5.4.26
   H2O + H+ + 2,5-Diamino-6-(5'-phosphoribosylamino)-4-pyrimidineone => NH3 + 5-Amino-6--5-phosphoribosylaminouracil  (cytosol)
   Genes: AOA14_RS07050

8. 5-amino-6-(5-phosphoribitylamino)uracil:NADP+ 1'-oxidoreductase, EC 1.1.1.193
   NADP + 5-Amino-6--5-phosphoribitylaminouracil <=> NADPH + H+ + 5-Amino-6--5-phosphoribosylaminouracil  (cytosol)
   Genes: AOA14_RS07050

9. pyrimidine phosphatase, EC 3.1.3.-, 3.1.3.104
   H2O + 5-Amino-6--5-phosphoribitylaminouracil => Phosphate + 4--1-D-Ribitylamino-5-aminouracil  (cytosol)

Genes: AOA14_RS07110, AOA14_RS06695, AOA14_RS01080, AOA14_RS10530, AOA14_RS07105, AOA14_RS07055, AOA14_RS07050

Subsystem: Riboflavin metabolism